One subsystem of YL31 (AGStecher/OMM12-Resource), a genome-scale metabolic model of Flavonifractor plautii: 6 reactions and 1 gene.

- H2O + NAD + p-Hydroxybenzaldehyde ⇌ 2 H+ + NADH + 4-Hydroxybenzoate in the cytosol. 4-hydroxybenzaldehyde:NAD+ oxidoreductase (EC 1.2.1.28), encoded by QQR07692_1.
- H2O + NAD + Benzaldehyde ⇌ 2 H+ + NADH + Benzoate in the cytosol. Benzaldehyde:NAD+ oxidoreductase (EC 1.2.1.28), encoded by QQR07692_1.
- H2O + NADP + p-Tolualdehyde ⇌ 2 H+ + NADPH + Toluate in the cytosol. p-Methylbenzaldehyde:NADP+ oxidoreductase (EC 1.2.1.7), encoded by QQR07692_1.
- H2O + NADP + o-Tolualdehyde ⇌ 2 H+ + NADPH + o-Toluate in the cytosol. rxn03934 (EC 1.2.1.7), encoded by QQR07692_1.
- H2O + NADP + m-Tolualdehyde ⇌ 2 H+ + NADPH + m-toluate in the cytosol. rxn03935 (EC 1.2.1.7), encoded by QQR07692_1.
- H2O + NAD + 3-Hydroxybenzaldehyde ⇌ 2 H+ + NADH + 3-Hydroxybenzoate in the cytosol. 3-hydroxybenzaldehyde:NAD+ oxidoreductase (EC 1.2.1.28), encoded by QQR07692_1.

Subsystem: D-phenylglycine degradation